Path2Models BMID000000142334: Glycine, serine and threonine metabolism
Organism: Shigella flexneri serotype X (strain 2002017)
26 reactions and 31 genes.
The model assigns no subsystems; reactions are grouped by the KEGG pathway of their KEGG reaction, so a group may be only a fragment of its pathway. Arrows are two-way because the pipeline did not curate directions.

1. ATP:L-aspartate 4-phosphotransferase (MNXR861_i), EC 2.7.2.4
   ATP + L-aspartate(1-) ⇌ 4-phosphonato-L-aspartic acid(2-) + ADP  (intracellular)
   Genes: SFxv_0001 or SFxv_4379 or SFxv_4558

2. L-Aspartate-4-semialdehyde:NADP+ oxidoreductase (phosphorylating) (MNXR832_i), EC 1.2.1.11
   H(+) + 4-phosphonato-L-aspartic acid(2-) + NADPH ⇌ L-aspartate 4-semialdehyde + NADP(+) + phosphate  (intracellular)
   Genes: SFxv_3773

3. L-Homoserine:NAD+ oxidoreductase (MNXR3044_i), EC 1.1.1.3
   H(+) + NADH(2-) + L-aspartate 4-semialdehyde ⇌ L-homoserine zwitterion + NAD(+)  (intracellular)
   Genes: SFxv_0001 or SFxv_4379

4. ATP:L-homoserine O-phosphotransferase (MNXR3047_i), EC 2.7.1.39
   H(+) + O-phosphonato-L-homoserine(2-) + ADP ⇌ ATP + L-homoserine zwitterion  (intracellular)
   Genes: SFxv_0002

5. L-homoserine:NADP+ oxidoreductase (MNXR3045_i), EC 1.1.1.3
   H(+) + L-aspartate 4-semialdehyde + NADPH ⇌ L-homoserine zwitterion + NADP(+)  (intracellular)
   Genes: SFxv_0001 or SFxv_4379

6. 3-Phospho-D-glycerate:NAD+ 2-oxidoreductase (MNXR4184_i), EC 1.1.1.95
   H(+) + NADH(2-) + 3-phospho-hydroxypyruvate ⇌ 3-phospho-D-glycerate + NAD(+)  (intracellular)
   Genes: SFxv_3178

7. 2-Phospho-D-glycerate 2,3-phosphomutase (MNXR4195_i), EC 5.4.2.1, 5.4.2.4
   3-phospho-D-glycerate ⇌ 2-phospho-D-glycerate  (intracellular)
   Genes: SFxv_0605 or SFxv_3979 or SFxv_4821

8. ATP:(R)-glycerate 3-phosphotransferase (MNXR2756_i), EC 2.7.1.31
   H(+) + 3-phospho-D-glycerate + ADP ⇌ D-glycerate + ATP  (intracellular)
   Genes: SFxv_3471

9. L-threonine:NAD+ oxidoreductase (MNXR5057_i), EC 1.1.1.103
   2 H(+) + NADH(2-) + L-2-amino-3-oxobutanoate ⇌ L-threonine zwitterion + NAD(+)  (intracellular)
   Genes: SFxv_3985

10. dihydrolipoylprotein:NAD+ oxidoreductase (MNXR2572_i), EC 1.8.1.4
   H(+) + NADH(2-) + lipoylprotein ⇌ dihydrolipoylprotein + NAD(+)  (intracellular)
   Genes: SFxv_0119

11. S-aminomethyldihydrolipoylprotein:(6S)-tetrahydrofolate aminomethyltransferase (ammonia-forming) (MNXR55550_i), EC 2.1.2.10
   NH4(+) + dihydrolipoylprotein + (6R)-5,10-methylenetetrahydrofolate ⇌ (6S)-5,6,7,8-tetrahydrofolate + S(8)-aminomethyldihydrolipoylprotein  (intracellular)
   Genes: SFxv_3170 or SFxv_2854

12. glycine:lipoylprotein oxidoreductase (decarboxylating and acceptor-aminomethylating) (MNXR55549_i), EC 1.4.4.2
   CO(2) + S(8)-aminomethyldihydrolipoylprotein ⇌ glycine + lipoylprotein  (intracellular)
   Genes: SFxv_3168

13. L-Allothreonine acetaldehyde-lyase (MNXR5056_i), EC 4.1.2.48, 4.1.2.49, 4.1.2.5
   glycine + acetaldehyde ⇌ L-allothreonine zwitterion  (intracellular)
   Genes: SFxv_0894

14. 5,10-Methylenetetrahydrofolate:glycine hydroxymethyltransferase (MNXR2619_i), EC 2.1.2.1
   (6R)-5,10-methylenetetrahydrofolate + H2O + glycine ⇌ L-serine + (6S)-5,6,7,8-tetrahydrofolate  (intracellular)
   Genes: SFxv_2854 or SFxv_3170

15. O-phospho-L-serine phosphohydrolase (MNXR4486_i), EC 3.1.3.2, 3.1.3.26, 3.1.3.3, 3.1.3.8
   H2O + O-phospho-L-serine ⇌ L-serine + phosphate  (intracellular)
   Genes: SFxv_4813

16. L-serine ammonia-lyase (MNXR4812_i), EC 4.2.1.13, 4.3.1.15, 4.3.1.17, 4.3.1.19
   NH4(+) + pyruvate ⇌ L-serine  (intracellular)
   Genes: SFxv_1601 or SFxv_3083 or SFxv_3459 or SFxv_3464 or SFxv_4193

17. CDP-diacylglycerol:L-serine 3-phosphatidyltransferase (MNXR58187_i), EC 2.7.8.8
   H(+) + CMP + 3-sn-phosphatidyl-L-serine ⇌ a CDP-diacylglycerol + L-serine  (intracellular)
   Genes: SFxv_2904

18. L-serine hydro-lyase [adding 1-C-(indol-3-yl)glycerol 3-phosphate; L-tryptophan and glyceraldehyde-3-phosphate-forming] (MNXR5139_i), EC 4.2.1.20
   H2O + D-glyceraldehyde 3-phosphate + L-tryptophan zwitterion ⇌ L-serine + (1S,2R)-1-C-(indol-3-yl)glycerol 3-phosphate(2-)  (intracellular)
   Genes: SFxv_1435 or SFxv_1436

19. L-Serine:glyoxylate aminotransferase (MNXR5465_i), EC 2.6.1.45
   L-serine + glyoxylate ⇌ glycine + 3-hydroxypyruvate  (intracellular)
   Genes: SFxv_2854

20. L-threonine acetaldehyde-lyase (glycine-forming) (MNXR5055_i), EC 4.1.2.48, 4.1.2.5
   glycine + acetaldehyde ⇌ L-threonine zwitterion  (intracellular)
   Genes: SFxv_0894

21. L-threonine ammonia-lyase (2-oxobutanoate-forming) (MNXR5058_i), EC 4.3.1.19
   NH4(+) + 2-oxobutanoate ⇌ L-threonine zwitterion  (intracellular)
   Genes: SFxv_3464 or SFxv_4193

22. O-phospho-L-homoserine phosphate-lyase (adding water;L-threonine-forming) (MNXR5064_i), EC 4.2.3.1, 4.2.99.2
   O-phosphonato-L-homoserine(2-) + H2O ⇌ L-threonine zwitterion + phosphate  (intracellular)
   Genes: SFxv_0003

23. Acetyl-CoA:glycine C-acetyltransferase (MNXR2743_i), EC 2.3.1.29, 2.3.1.37
   H(+) + CoA + L-2-amino-3-oxobutanoate ⇌ acetyl-CoA(4-) + glycine  (intracellular)
   Genes: SFxv_3986

24. 3-Phosphoserine:2-oxoglutarate aminotransferase (MNXR32268_i), EC 2.6.1.52
   2-oxoglutarate + O-phospho-L-serine ⇌ 3-phospho-hydroxypyruvate + L-glutamate  (intracellular)
   Genes: SFxv_0977

25. D-serine ammonia-lyase (MNXR4811_i), EC 4.3.1.18
   NH4(+) + pyruvate ⇌ D-serine zwitterion  (intracellular)
   Genes: SFxv_2678

26. Trimethylaminoacetate:L-homosysteine S-methyltransferase (MNXR949_i), EC 2.1.1.5
   homocysteine zwitterion + betaine ⇌ N,N-dimethylglycine zwitterion + L-methionine zwitterion  (intracellular)
   Genes: SFxv_4258 or SFxv_4455

Genes: SFxv_0605, SFxv_3979, SFxv_4821, SFxv_3471, SFxv_3178, SFxv_0894, SFxv_0001, SFxv_4379, SFxv_4558, SFxv_0977, SFxv_4813, SFxv_2854, SFxv_3170, SFxv_3464, SFxv_4193, SFxv_0003, SFxv_3985, SFxv_3986, SFxv_3773, SFxv_1601, SFxv_3083, SFxv_3459, SFxv_0002, SFxv_3168, SFxv_2678, SFxv_0119, SFxv_2904, SFxv_1435, SFxv_1436, SFxv_4258, SFxv_4455